AGORA2 Streptococcus mutans A19: Transport, extracellular
Organism: Streptococcus mutans A19
147 reactions and 94 genes.

1. 4-aminobenzoic acid transport via proton symport
   4-Aminobenzoate [extracellular space] + H+ [extracellular space] => 4-Aminobenzoate [cytosol] + H+ [cytosol]

2. Acetaldehyde Reversible Transport
   Acetaldehyde [extracellular space] <=> Acetaldehyde [cytosol]

3. N-acetylglucosamine transport via proton symport irreversible
   N-acetyl-D-glucosamine [extracellular space] + H+ [extracellular space] => N-acetyl-D-glucosamine [cytosol] + H+ [cytosol]

4. N-Acetyl-D-glucosamine transport via PEP:Pyr PTS, EC 2.7.1.69
   N-acetyl-D-glucosamine [extracellular space] + Phosphoenolpyruvate [cytosol] => N-acetyl-D-glucosamine 6-phosphate(2-) [cytosol] + Pyruvate [cytosol]
   Genes: SMU58_RS00415 and unknown genes

5. R acetoin diffusion
   (R)-Acetoin [extracellular space] <=> (R)-Acetoin [cytosol]

6. acetate transporter
   Acetate [extracellular space] <=> Acetate [cytosol]

7. adenine transport in via proton symport
   Adenine [extracellular space] + H+ [extracellular space] => Adenine [cytosol] + H+ [cytosol]

8. L-alanyl-L-aspartate transport via ABC system
   L-alanyl-L-aspartate [extracellular space] + ATP [cytosol] + H2O [cytosol] => ADP [cytosol] + L-alanyl-L-aspartate [cytosol] + H+ [cytosol] + phosphate [cytosol]
   Genes: SMU58_RS04020 or SMU58_RS04010 or SMU58_RS04015 or SMU58_RS04000

9. L-alanyl-L-glutamine transport via ABC system
   L-alanyl-L-glutamine [extracellular space] + ATP [cytosol] + H2O [cytosol] => ADP [cytosol] + L-alanyl-L-glutamine [cytosol] + H+ [cytosol] + phosphate [cytosol]
   Genes: SMU58_RS04020 or SMU58_RS04010 or SMU58_RS04015 or SMU58_RS04000

10. L-alanyl-L-glutamate transport via ABC system
   L-alanyl-L-glutamate [extracellular space] + ATP [cytosol] + H2O [cytosol] => ADP [cytosol] + L-alanyl-L-glutamate [cytosol] + H+ [cytosol] + phosphate [cytosol]
   Genes: SMU58_RS04020 or SMU58_RS04010 or SMU58_RS04015 or SMU58_RS04000

11. L-alanylglycine transport via ABC system
   L-alanylglycine [extracellular space] + ATP [cytosol] + H2O [cytosol] => ADP [cytosol] + L-alanylglycine [cytosol] + H+ [cytosol] + phosphate [cytosol]
   Genes: SMU58_RS04020 or SMU58_RS04010 or SMU58_RS04015 or SMU58_RS04000

12. L-alanyl-L-histidine transport via ABC system
   L-alanyl-L-histidine [extracellular space] + ATP [cytosol] + H2O [cytosol] => ADP [cytosol] + L-alanyl-L-histidine [cytosol] + H+ [cytosol] + phosphate [cytosol]
   Genes: SMU58_RS04020 or SMU58_RS04010 or SMU58_RS04015 or SMU58_RS04000

13. L-alanyl-L-leucine transport via ABC system
   L-alanyl-L-leucine [extracellular space] + ATP [cytosol] + H2O [cytosol] => ADP [cytosol] + L-alanyl-L-leucine [cytosol] + H+ [cytosol] + phosphate [cytosol]
   Genes: SMU58_RS04020 or SMU58_RS04010 or SMU58_RS04015 or SMU58_RS04000

14. L-alanyl-L-threonine transport via ABC system
   L-alanyl-L-threonine [extracellular space] + ATP [cytosol] + H2O [cytosol] => ADP [cytosol] + L-alanyl-L-threonine [cytosol] + H+ [cytosol] + phosphate [cytosol]
   Genes: SMU58_RS04020 or SMU58_RS04010 or SMU58_RS04015 or SMU58_RS04000

15. L-Alanine Reversible Transport via Proton Symport
   L-alanine [extracellular space] + H+ [extracellular space] <=> L-alanine [cytosol] + H+ [cytosol]

16. arbutin transport via PEP:Pyr PTS
   Arbutin [extracellular space] + Phosphoenolpyruvate [cytosol] => Arbutin 6-phosphate [cytosol] + Pyruvate [cytosol]
   Genes: SMU58_RS05225 and unknown gene and SMU58_RS05225 and SMU58_RS05225 and SMU58_RS00415

17. L-arabinose transport via ABC system, EC 3.6.3.17
   L-arabinose [extracellular space] + ATP [cytosol] + H2O [cytosol] => ADP [cytosol] + L-arabinose [cytosol] + H+ [cytosol] + phosphate [cytosol]
   Genes: (SMU58_RS04340 and SMU58_RS04335 and SMU58_RS04345) or (SMU58_RS00445 or SMU58_RS04355)

18. L-arganine reversible transport via proton symport
   L-arginine [extracellular space] + H+ [extracellular space] <=> L-arginine [cytosol] + H+ [cytosol]

19. arsenobetaine transport in via ABC system
   Arsenobetaine [extracellular space] + ATP [cytosol] + H2O [cytosol] => ADP [cytosol] + Arsenobetaine [cytosol] + H+ [cytosol] + phosphate [cytosol]
   Genes: SMU58_RS07975 and SMU58_RS07970 and SMU58_RS07970

20. L-aspartate reversible transport via proton symport
   L-aspartate [extracellular space] + H+ [extracellular space] <=> L-aspartate [cytosol] + H+ [cytosol]

21. Biotin transport via ABC system
   ATP [cytosol] + Biotin [extracellular space] + H2O [cytosol] => ADP [cytosol] + Biotin [cytosol] + H+ [cytosol] + phosphate [cytosol]
   Genes: SMU58_RS07045

22. butanesulfonate transport via ABC system
   ATP [cytosol] + butanesulfonate [extracellular space] + H2O [cytosol] => ADP [cytosol] + butanesulfonate [cytosol] + H+ [cytosol] + phosphate [cytosol]
   Genes: SMU58_RS04955 and unknown genes

23. Benzamide transport via proton symport
   Benzamide [extracellular space] + H+ [extracellular space] <=> Benzamide [cytosol] + H+ [cytosol]

24. beta-glucuronidase reaction product export Benzoate
   benzoate [cytosol] => benzoate [extracellular space]

25. Calcium transport via proton antiport, irreversible
   calcium(2+) [extracellular space] + H+ [cytosol] => calcium(2+) [cytosol] + H+ [extracellular space]

26. cadmium transport out via ABC system, EC 3.6.3.3, 3.6.3.46
   ATP [cytosol] + Cadmium [cytosol] + H2O [cytosol] => ADP [cytosol] + Cadmium [extracellular space] + H+ [cytosol] + phosphate [cytosol]
   Genes: SMU58_RS05625

27. cellobiose transport via PEPPyr PTS
   cellobiose [extracellular space] + Phosphoenolpyruvate [cytosol] => 6-Phospho-beta-D-glucosyl-(1,4)-D-glucose [cytosol] + Pyruvate [cytosol]
   Genes: (SMU58_RS05890 and SMU58_RS05900) or SMU58_RS05910

28. L-cysteinylglycine transport via ABC system
   ATP [cytosol] + L-cysteinylglycine [extracellular space] + H2O [cytosol] => ADP [cytosol] + L-cysteinylglycine [cytosol] + H+ [cytosol] + phosphate [cytosol]
   Genes: SMU58_RS04020 or SMU58_RS04010 or SMU58_RS04015 or SMU58_RS04000

29. choline transport via ABC system
   ATP [cytosol] + Choline [extracellular space] + H2O [cytosol] => ADP [cytosol] + Choline [cytosol] + H+ [cytosol] + phosphate [cytosol]
   Genes: SMU58_RS04605 and SMU58_RS04610 and SMU58_RS04615 and SMU58_RS04600

30. Choline ABC transport
   ATP [cytosol] + Choline sulfate [extracellular space] + H2O [cytosol] => ADP [cytosol] + Choline sulfate [cytosol] + H+ [cytosol] + phosphate [cytosol]
   Genes: SMU58_RS04605 and SMU58_RS04610 and SMU58_RS04600 and SMU58_RS04615

31. citrate transport in via proton symport
   Citrate [extracellular space] + H+ [extracellular space] => Citrate [cytosol] + H+ [cytosol]
   Genes: I6L88_RS04290 [WP_002263232.1]

32. CO2 Transporter via Diffusion
   CO2 [extracellular space] <=> CO2 [cytosol]

33. cobalt transport in/out via permease (no H+)
   Co2+ [cytosol] <=> Co2+ [extracellular space]
   Genes: SMU58_RS03560

34. L-carnitine transport via ABC system
   ATP [cytosol] + L-Carnitine [extracellular space] + H2O [cytosol] => ADP [cytosol] + L-Carnitine [cytosol] + H+ [cytosol] + phosphate [cytosol]
   Genes: SMU58_RS04600 and SMU58_RS04615 and SMU58_RS04610 and SMU58_RS04605

35. Crotono-betaine ABC transport
   ATP [cytosol] + crotonobetaine [extracellular space] + H2O [cytosol] => ADP [cytosol] + crotonobetaine [cytosol] + H+ [cytosol] + phosphate [cytosol]
   Genes: SMU58_RS07970 and SMU58_RS07970 and SMU58_RS07975

36. L-cysteine transport via ABC system, EC 3.6.3.21
   ATP [cytosol] + L-cysteine [extracellular space] + H2O [cytosol] => ADP [cytosol] + L-cysteine [cytosol] + H+ [cytosol] + phosphate [cytosol]
   Genes: SMU58_RS02315 or SMU58_RS01930

37. diacetyl transport out via proton antiport
   Diacetyl [cytosol] + H+ [extracellular space] => Diacetyl [extracellular space] + H+ [cytosol]

38. Gemcitabine (2,2-difluorodeoxycytidine) Purine nucleoside ABC transporter
   ATP [cytosol] + Gemcitabine [extracellular space] + H2O [cytosol] => ADP [cytosol] + Gemcitabine [cytosol] + H+ [cytosol] + phosphate [cytosol]
   Genes: 857136.3.252_22.peg or 857136.3.253_23.peg or 857136.3.254_24.peg or 857136.3.255_25.peg

39. 2,2-Difluorodeoxyuridine export
   2,2-Difluorodeoxyuridine [cytosol] => 2,2-Difluorodeoxyuridine [extracellular space]
   Genes: 857136.3.252_22.peg or 857136.3.253_23.peg or 857136.3.254_24.peg or 857136.3.255_25.peg

40. ethanesulfonate transport via ABC system
   ATP [cytosol] + ethanesulfonate [extracellular space] + H2O [cytosol] => ADP [cytosol] + ethanesulfonate [cytosol] + H+ [cytosol] + phosphate [cytosol]
   Genes: unknown genes and SMU58_RS04955

41. ethanol reversible transport via proton symport
   Ethanol [extracellular space] + H+ [extracellular space] <=> Ethanol [cytosol] + H+ [cytosol]

42. iron (II) transport via ABC system
   ATP [cytosol] + Fe2+ [extracellular space] + H2O [cytosol] => ADP [cytosol] + Fe2+ [cytosol] + H+ [cytosol] + phosphate [cytosol]
   Genes: SMU58_RS02760

43. iron (III) transport via ABC system, EC 3.6.3.30
   ATP [cytosol] + Fe3+ [extracellular space] + H2O [cytosol] => ADP [cytosol] + Fe3+ [cytosol] + H+ [cytosol] + phosphate [cytosol]

44. Ferrichrome transport via ABC module
   ATP [cytosol] + Ferrichrome [extracellular space] + H2O [cytosol] => ADP [cytosol] + Ferrichrome [cytosol] + H+ [cytosol] + phosphate [cytosol]
   Genes: unknown genes and SMU58_RS05300

45. iron (III) dicitrate transport via ABC system
   ATP [cytosol] + 2 Citrate [extracellular space] + Fe3+ [extracellular space] + H2O [cytosol] => ADP [cytosol] + 2 Citrate [cytosol] + Fe3+ [cytosol] + H+ [cytosol] + phosphate [cytosol]
   Genes: SMU58_RS05295

46. Folate transport via ECF transporter
   ATP [cytosol] + Folate [extracellular space] + H2O [cytosol] => ADP [cytosol] + Folate [cytosol] + H+ [cytosol] + phosphate [cytosol]

47. formate transport via diffusion
   Formate [extracellular space] <=> Formate [cytosol]

48. D-fructose transport via PEP:Pyr PTS
   D-Fructose [extracellular space] + Phosphoenolpyruvate [cytosol] => D-Fructose 1-phosphate [cytosol] + Pyruvate [cytosol]
   Genes: SMU58_RS00415 and unknown gene and SMU58_RS07425 and SMU58_RS07425 and SMU58_RS07425

49. Transport of D-Fructose via Uniport
   D-Fructose [extracellular space] <=> D-Fructose [cytosol]

50. Galactitol transport via PEP:Pyr PTS
   galactitol [extracellular space] + Phosphoenolpyruvate [cytosol] => Galactitol 1-phosphate [cytosol] + Pyruvate [cytosol]
   Genes: unknown genes and SMU58_RS00415

51. D-galactose transport via ABC system, EC 3.6.3.17
   ATP [cytosol] + D-Galactose [extracellular space] + H2O [cytosol] => ADP [cytosol] + D-Galactose [cytosol] + H+ [cytosol] + phosphate [cytosol]

52. D-glucosamine transport via PEP:Pyr PTS
   D-Glucosamine [extracellular space] + Phosphoenolpyruvate [cytosol] => D-Glucosamine 6-phosphate [cytosol] + Pyruvate [cytosol]
   Genes: SMU58_RS00415 and unknown gene

53. gbbtn[c] ABC transport
   ATP [cytosol] + gamma-butyrobetaine [extracellular space] + H2O [cytosol] => ADP [cytosol] + gamma-butyrobetaine [cytosol] + H+ [cytosol] + phosphate [cytosol]
   Genes: SMU58_RS07970 and SMU58_RS07975 and SMU58_RS07970

54. D-glucose transport via ABC system, EC 3.6.3.17
   ATP [cytosol] + D-glucose [extracellular space] + H2O [cytosol] => ADP [cytosol] + D-glucose [cytosol] + H+ [cytosol] + phosphate [cytosol]
   Genes: (SMU58_RS04340 and SMU58_RS04335 and SMU58_RS04345) or (SMU58_RS00445 or SMU58_RS04355)

55. D-glucose transport via PEP:Pyr PTS
   D-glucose [extracellular space] + Phosphoenolpyruvate [cytosol] => D-Glucose 6-phosphate [cytosol] + Pyruvate [cytosol]
   Genes: (unknown gene and SMU58_RS00415 and unknown genes or (SMU58_RS05580 and SMU58_RS05580)

56. L-glutamine transport via ABC system, EC 3.6.3.21
   ATP [cytosol] + L-glutamine [extracellular space] + H2O [cytosol] => ADP [cytosol] + L-glutamine [cytosol] + H+ [cytosol] + phosphate [cytosol]
   Genes: (SMU58_RS02770 or SMU58_RS07115) and (SMU58_RS02530 or SMU58_RS02535 or SMU58_RS07120) and SMU58_RS07120

57. L-glutamate transport via proton symport, reversible
   L-glutamate [extracellular space] + H+ [extracellular space] <=> L-glutamate [cytosol] + H+ [cytosol]

58. Glycyl-L-asparagine transport via ABC system
   ATP [cytosol] + Glycyl-L-asparagine [extracellular space] + H2O [cytosol] => ADP [cytosol] + Glycyl-L-asparagine [cytosol] + H+ [cytosol] + phosphate [cytosol]
   Genes: SMU58_RS04020 or SMU58_RS04010 or SMU58_RS04015 or SMU58_RS04000

59. Glycyl-L-aspartate transport via ABC system
   ATP [cytosol] + Glycyl-L-aspartate [extracellular space] + H2O [cytosol] => ADP [cytosol] + Glycyl-L-aspartate [cytosol] + H+ [cytosol] + phosphate [cytosol]
   Genes: SMU58_RS04020 or SMU58_RS04010 or SMU58_RS04015 or SMU58_RS04000

60. Glycine betaine transport via ABC system
   ATP [cytosol] + glycine betaine [extracellular space] + H2O [cytosol] => ADP [cytosol] + glycine betaine [cytosol] + H+ [cytosol] + phosphate [cytosol]
   Genes: (SMU58_RS07970 and SMU58_RS07975 and SMU58_RS07970) or SMU58_RS08135 or SMU58_RS08130 or SMU58_RS07975

61. Gly-Cys ABC transporter
   ATP [cytosol] + Gly-Cys [extracellular space] + H2O [cytosol] => ADP [cytosol] + Gly-Cys [cytosol] + H+ [cytosol] + phosphate [cytosol]
   Genes: SMU58_RS04020 or SMU58_RS04010 or SMU58_RS04015 or SMU58_RS04000

62. Glycyl-L-glutamine transport via ABC system
   ATP [cytosol] + Glycyl-L-glutamine [extracellular space] + H2O [cytosol] => ADP [cytosol] + Glycyl-L-glutamine [cytosol] + H+ [cytosol] + phosphate [cytosol]
   Genes: SMU58_RS04020 or SMU58_RS04010 or SMU58_RS04015 or SMU58_RS04000

63. Glycyl-L-glutamate transport via ABC system
   ATP [cytosol] + Glycyl-L-glutamate [extracellular space] + H2O [cytosol] => ADP [cytosol] + Glycyl-L-glutamate [cytosol] + H+ [cytosol] + phosphate [cytosol]
   Genes: SMU58_RS04020 or SMU58_RS04010 or SMU58_RS04015 or SMU58_RS04000

64. Transport of Glycylleucine by the Apical Pept1 Amino Acid Transporters
   Glycylleucine [extracellular space] + H+ [extracellular space] => Glycylleucine [cytosol] + H+ [cytosol]
   Genes: SMU58_RS04020 or SMU58_RS04010 or SMU58_RS04015 or SMU58_RS04000

65. Glycyl-L-methionine transport via ABC system
   ATP [cytosol] + Glycyl-L-methionine [extracellular space] + H2O [cytosol] => ADP [cytosol] + Glycyl-L-methionine [cytosol] + H+ [cytosol] + phosphate [cytosol]
   Genes: SMU58_RS04020 or SMU58_RS04010 or SMU58_RS04015 or SMU58_RS04000

66. Glycyl-L-phenylalanine transport via ABC system
   ATP [cytosol] + Glycylphenylalanine [extracellular space] + H2O [cytosol] => ADP [cytosol] + Glycylphenylalanine [cytosol] + H+ [cytosol] + phosphate [cytosol]
   Genes: SMU58_RS04020 or SMU58_RS04010 or SMU58_RS04015 or SMU58_RS04000

67. Glycyl-L-proline transport via ABC system
   ATP [cytosol] + Glycylproline [extracellular space] + H2O [cytosol] => ADP [cytosol] + Glycylproline [cytosol] + H+ [cytosol] + phosphate [cytosol]
   Genes: SMU58_RS04020 or SMU58_RS04010 or SMU58_RS04015 or SMU58_RS04000

68. Glycyl-L-tyrosine transport via ABC system
   ATP [cytosol] + Glycyl-L-tyrosine [extracellular space] + H2O [cytosol] => ADP [cytosol] + Glycyl-L-tyrosine [cytosol] + H+ [cytosol] + phosphate [cytosol]
   Genes: SMU58_RS04020 or SMU58_RS04010 or SMU58_RS04015 or SMU58_RS04000

69. guanine transport in via proton symport
   Guanine [extracellular space] + H+ [extracellular space] => Guanine [cytosol] + H+ [cytosol]

70. H2O Transport via Diffusion
   H2O [extracellular space] <=> H2O [cytosol]

71. Heme transport via ABC system, EC 3.6.3.41
   ATP [cytosol] + H2O [cytosol] + Protoheme [extracellular space] => ADP [cytosol] + H+ [cytosol] + Protoheme [cytosol] + phosphate [cytosol]

72. hexanesulfonate transport via ABC system
   ATP [cytosol] + H2O [cytosol] + hexanesulfonate [extracellular space] => ADP [cytosol] + H+ [cytosol] + hexanesulfonate [cytosol] + phosphate [cytosol]
   Genes: SMU58_RS04955 and unknown genes

73. Mercury (Hg+2) ABC transporter
   ATP [cytosol] + H2O [cytosol] + Hg2+ [cytosol] => ADP [cytosol] + H+ [cytosol] + Hg2+ [extracellular space] + phosphate [cytosol]
   Genes: SMU58_RS05625

74. L-histidine reversible transport via proton symport
   H+ [extracellular space] + L-histidine [extracellular space] <=> H+ [cytosol] + L-histidine [cytosol]

75. L-isoleucine transport via ABC system
   ATP [cytosol] + H2O [cytosol] + L-isoleucine [extracellular space] => ADP [cytosol] + H+ [cytosol] + L-isoleucine [cytosol] + phosphate [cytosol]
   Genes: SMU58_RS07740 or SMU58_RS07730 or SMU58_RS07735 or SMU58_RS07725

76. Inulin import through ABC transport system
   ATP [cytosol] + H2O [cytosol] + Chicory inulin [extracellular space] => ADP [cytosol] + H+ [cytosol] + Chicory inulin [cytosol] + phosphate [cytosol]

77. isethionate transport via ABC system
   ATP [cytosol] + H2O [cytosol] + Isethionic acid [extracellular space] => ADP [cytosol] + H+ [cytosol] + Isethionic acid [cytosol] + phosphate [cytosol]
   Genes: SMU58_RS04955 and unknown genes

78. Lactose transport via PEP:Pyr PTS, EC 2.8.3.1
   Lactose [extracellular space] + Phosphoenolpyruvate [cytosol] => Lactose 6-phosphate [cytosol] + Pyruvate [cytosol]
   Genes: SMU58_RS03130 or SMU58_RS03135 or SMU58_RS03130

79. L-cysteate transport via ABC system
   L-cysteate(1-) [extracellular space] + ATP [cytosol] + H2O [cytosol] => L-cysteate(1-) [cytosol] + ADP [cytosol] + H+ [cytosol] + phosphate [cytosol]
   Genes: SMU58_RS04955 and unknown genes

80. L-leucine transport via ABC system
   ATP [cytosol] + H2O [cytosol] + L-leucine [extracellular space] => ADP [cytosol] + H+ [cytosol] + L-leucine [cytosol] + phosphate [cytosol]
   Genes: SMU58_RS07740 or SMU58_RS07730 or SMU58_RS07735 or SMU58_RS07725 or SMU58_RS07720

81. L-lysine reversible transport via proton symport
   H+ [extracellular space] + L-lysine [extracellular space] <=> H+ [cytosol] + L-lysine [cytosol]

82. L-Lactate Reversible Transport via Proton Symport
   H+ [extracellular space] + L-lactate [extracellular space] <=> H+ [cytosol] + L-lactate [cytosol]

83. maltohexaose transport via ABC system
   ATP [cytosol] + H2O [cytosol] + Maltohexaose [extracellular space] => ADP [cytosol] + H+ [cytosol] + Maltohexaose [cytosol] + phosphate [cytosol]
   Genes: SMU58_RS00455 or SMU58_RS00450 or SMU58_RS00460

84. Maltotriose transport via ABC system, EC 3.6.3
   ATP [cytosol] + H2O [cytosol] + maltotriose [extracellular space] => ADP [cytosol] + H+ [cytosol] + maltotriose [cytosol] + phosphate [cytosol]
   Genes: SMU58_RS00455 and unknown gene and SMU58_RS00450 and SMU58_RS00460

85. maltose transport via ABC system, EC 3.6.3.19
   ATP [cytosol] + H2O [cytosol] + Maltose [extracellular space] => ADP [cytosol] + H+ [cytosol] + Maltose [cytosol] + phosphate [cytosol]
   Genes: (SMU58_RS04335 and SMU58_RS04340 and SMU58_RS04345) or (SMU58_RS00445 or SMU58_RS04355) or (SMU58_RS00450 and SMU58_RS00460 and SMU58_RS00455)

86. maltose transport via PEP:Pyr PTS
   Maltose [extracellular space] + Phosphoenolpyruvate [cytosol] => Maltose 6-phosphate [cytosol] + Pyruvate [cytosol]
   Genes: SMU58_RS05580 and SMU58_RS00415 and SMU58_RS05580 and unknown gene

87. mannotriose transport via ABC transporter
   ATP [cytosol] + H2O [cytosol] + mannotriose (beta-1,4) [extracellular space] => ADP [cytosol] + H+ [cytosol] + mannotriose (beta-1,4) [cytosol] + phosphate [cytosol]

88. mannose transport via ABC transporter
   ATP [cytosol] + H2O [cytosol] + D-Mannose [extracellular space] => ADP [cytosol] + H+ [cytosol] + D-Mannose [cytosol] + phosphate [cytosol]

89. D-mannose transport via PEP:Pyr PTS
   D-Mannose [extracellular space] + Phosphoenolpyruvate [cytosol] => D-Mannose 6-phosphate [cytosol] + Pyruvate [cytosol]
   Genes: SMU58_RS06165 or (unknown gene and (SMU58_RS06155 or SMU58_RS03860) and SMU58_RS00415 and SMU58_RS06155 and SMU58_RS06160)

90. melibiose transport via ABC system (import)
   ATP [cytosol] + H2O [cytosol] + Melibiose [extracellular space] => ADP [cytosol] + H+ [cytosol] + Melibiose [cytosol] + phosphate [cytosol]

91. L-methionyl-L-alanine transport via ABC system
   ATP [cytosol] + H2O [cytosol] + L-methionyl-L-alanine [extracellular space] => ADP [cytosol] + H+ [cytosol] + L-methionyl-L-alanine [cytosol] + phosphate [cytosol]
   Genes: SMU58_RS04020 or SMU58_RS04010 or SMU58_RS04015 or SMU58_RS04000

92. D-methionine transport via ABC system
   ATP [cytosol] + H2O [cytosol] + D-Methionine [extracellular space] => ADP [cytosol] + H+ [cytosol] + D-Methionine [cytosol] + phosphate [cytosol]
   Genes: SMU58_RS02335 and SMU58_RS02320 and unknown gene

93. L-methionine S-oxide transport via ABC system
   ATP [cytosol] + H2O [cytosol] + L-Methionine Sulfoxide [extracellular space] => ADP [cytosol] + H+ [cytosol] + L-Methionine Sulfoxide [cytosol] + phosphate [cytosol]
   Genes: unknown gene and SMU58_RS02320 and SMU58_RS02335

94. L-methionine R-oxide transport via ABC system
   ATP [cytosol] + H2O [cytosol] + L-methionine-R-sulfoxide [extracellular space] => ADP [cytosol] + H+ [cytosol] + L-methionine-R-sulfoxide [cytosol] + phosphate [cytosol]
   Genes: SMU58_RS02320 and unknown gene and SMU58_RS02335

95. L-methionine transport via ABC system
   ATP [cytosol] + H2O [cytosol] + L-methionine [extracellular space] => ADP [cytosol] + H+ [cytosol] + L-methionine [cytosol] + phosphate [cytosol]
   Genes: SMU58_RS02335 and unknown gene and SMU58_RS02320

96. Menaquinone secretion (menaquinone 7)
   Menaquinone 7 [extracellular space] => Menaquinone 7 [cytosol]

97. mannitol transport via PEP:Pyr PTS
   D-Mannitol [extracellular space] + Phosphoenolpyruvate [cytosol] => D-Mannitol 1-phosphate [cytosol] + Pyruvate [cytosol]
   Genes: SMU58_RS08525 and SMU58_RS00415 and SMU58_RS08525 and SMU58_RS08515 and unknown gene

98. manganese transport via ABC system, EC 3.6.3.35
   ATP [cytosol] + H2O [cytosol] + Mn2+ [extracellular space] => ADP [cytosol] + H+ [cytosol] + Mn2+ [cytosol] + phosphate [cytosol]
   Genes: SMU58_RS02250 and SMU58_RS02255 and SMU58_RS02260 and unknown gene

99. manganese transport in via proton symport
   H+ [extracellular space] + Mn2+ [extracellular space] => H+ [cytosol] + Mn2+ [cytosol]
   Genes: SMU58_RS02085

100. MOPS transport via ABC system
   ATP [cytosol] + H2O [cytosol] + 3-(n-Morpholino)Propanesulfonic Acid [extracellular space] => ADP [cytosol] + H+ [cytosol] + 3-(n-Morpholino)Propanesulfonic Acid [cytosol] + phosphate [cytosol]
   Genes: unknown genes and SMU58_RS04955

101. methanesulfonate transport via ABC system (periplasm)
   ATP [cytosol] + H2O [cytosol] + methanesulfonate [extracellular space] => ADP [cytosol] + H+ [cytosol] + methanesulfonate [cytosol] + phosphate [cytosol]
   Genes: SMU58_RS04955 and unknown genes

102. Nicotinamide transport by proton symport reversible
   H+ [cytosol] + Nicotinamide [cytosol] <=> H+ [extracellular space] + Nicotinamide [extracellular space]

103. Transport of Ammonium ion, EC 3.2.1.18
   Ammonium [extracellular space] <=> Ammonium [cytosol]

104. NMN permease
   NMN [extracellular space] => NMN [cytosol]
   Genes: SMU58_RS05080

105. O2 transport in via diffusion
   O2 [extracellular space] => O2 [cytosol]

106. Lead (Pb+2) ABC transporter
   ATP [cytosol] + H2O [cytosol] + Lead [cytosol] => ADP [cytosol] + H+ [cytosol] + Lead [extracellular space] + phosphate [cytosol]
   Genes: SMU58_RS05625

107. L-phenylalanine reversible transport via proton symport
   H+ [extracellular space] + L-phenylalanine [extracellular space] <=> H+ [cytosol] + L-phenylalanine [cytosol]

108. phosphate transport via ABC system, EC 3.6.3.27
   ATP [cytosol] + H2O [cytosol] + phosphate [extracellular space] => ADP [cytosol] + H+ [cytosol] + 2 phosphate [cytosol]
   Genes: SMU58_RS08315 and SMU58_RS08310 and (SMU58_RS08300 or SMU58_RS08295) and SMU58_RS08305

109. Pantothenate transport via ECF transporter
   ATP [cytosol] + H2O [cytosol] + (R)-Pantothenate [extracellular space] => ADP [cytosol] + H+ [cytosol] + phosphate [cytosol] + (R)-Pantothenate [cytosol]

110. L-proline transport via ABC system
   ATP [cytosol] + H2O [cytosol] + L-proline [extracellular space] => ADP [cytosol] + H+ [cytosol] + phosphate [cytosol] + L-proline [cytosol]
   Genes: SMU58_RS08135 or SMU58_RS08130

111. Putrescine-ABC transport, EC 3.6.3.31
   ATP [cytosol] + H2O [cytosol] + Putrescine [extracellular space] => ADP [cytosol] + H+ [cytosol] + phosphate [cytosol] + Putrescine [cytosol]
   Genes: unknown genes and SMU58_RS05215 and unknown gene and SMU58_RS05205 and SMU58_RS05200 and SMU58_RS05210

112. Pyridoxamine transport via ECF transporter
   ATP [cytosol] + H2O [cytosol] + Pyridoxamine [extracellular space] => ADP [cytosol] + H+ [cytosol] + phosphate [cytosol] + Pyridoxamine [cytosol]

113. Ubiquinone-8 uptake via ABC transporter
   ATP [cytosol] + H2O [cytosol] + Ubiquinone-8 [extracellular space] => ADP [cytosol] + H+ [cytosol] + phosphate [cytosol] + Ubiquinone-8 [cytosol]

114. raffinose transport via ABC system (import)
   ATP [cytosol] + H2O [cytosol] + Raffinose [extracellular space] => ADP [cytosol] + H+ [cytosol] + phosphate [cytosol] + Raffinose [cytosol]

115. riboflavin transport in via proton symport reversible
   H+ [extracellular space] + Riboflavin [extracellular space] <=> H+ [cytosol] + Riboflavin [cytosol]
   Genes: SMU58_RS01375

116. salicin transport via PEP:Pyr PTS
   Phosphoenolpyruvate [cytosol] + Salicin [extracellular space] => Pyruvate [cytosol] + Salicin 6-phosphate [cytosol]
   Genes: SMU58_RS00415 and SMU58_RS05225 and SMU58_RS05225 and unknown gene and SMU58_RS05225

117. D sorbitol transport via PEPPyr PTS
   Phosphoenolpyruvate [cytosol] + D-glucitol [extracellular space] => Pyruvate [cytosol] + D-Sorbitol 6-phosphate [cytosol]
   Genes: SMU58_RS00415 and SMU58_RS03690 and SMU58_RS03695 and unknown gene and SMU58_RS03685

118. D sorbitol transport in via proton symport
   H+ [extracellular space] + D-glucitol [extracellular space] <=> H+ [cytosol] + D-glucitol [cytosol]

119. L-serine reversible transport via proton symport
   H+ [extracellular space] + L-serine [extracellular space] <=> H+ [cytosol] + L-serine [cytosol]

120. sulfate transport in via proton symport
   H+ [extracellular space] + sulfate [extracellular space] <=> H+ [cytosol] + sulfate [cytosol]

121. spermidine transport via ABC system, EC 3.6.3.31
   ATP [cytosol] + H2O [cytosol] + Spermidine [extracellular space] => ADP [cytosol] + H+ [cytosol] + phosphate [cytosol] + Spermidine [cytosol]
   Genes: SMU58_RS05200 and SMU58_RS05210 and SMU58_RS05215 and unknown genes and SMU58_RS05205 and unknown gene

122. stachyose transport via ABC system (import)
   ATP [cytosol] + H2O [cytosol] + Stachyose [extracellular space] => ADP [cytosol] + H+ [cytosol] + phosphate [cytosol] + Stachyose [cytosol]

123. Succinate transport via diffusion
   Succinate [cytosol] <=> Succinate [extracellular space]

124. sucrose transport via PEP:Pyr PTS, EC 2.7.1.69
   Phosphoenolpyruvate [cytosol] + Sucrose [extracellular space] => Pyruvate [cytosol] + Sucrose 6-phosphate [cytosol]
   Genes: SMU58_RS03505 and unknown gene and SMU58_RS03505 and SMU58_RS00415

125. sulfoacetate transport via ABC system
   ATP [cytosol] + H2O [cytosol] + sulfoacetate [extracellular space] => ADP [cytosol] + H+ [cytosol] + phosphate [cytosol] + sulfoacetate [cytosol]
   Genes: unknown genes and SMU58_RS04955

126. taurine transport via ABC system, EC 3.6.3.36
   ATP [cytosol] + H2O [cytosol] + Taurine [extracellular space] => ADP [cytosol] + H+ [cytosol] + phosphate [cytosol] + Taurine [cytosol]
   Genes: SMU58_RS04955 and unknown genes

127. Thiamine Transport in via Proton Antiport
   H+ [cytosol] + Thiamin [extracellular space] <=> H+ [extracellular space] + Thiamin [cytosol]

128. L-threonine reversible transport via proton symport
   H+ [extracellular space] + L-threonine [extracellular space] <=> H+ [cytosol] + L-threonine [cytosol]

129. trehalose transport via PEP:Pyr PTS, EC 2.7.1.69
   Phosphoenolpyruvate [cytosol] + Trehalose [extracellular space] => Pyruvate [cytosol] + alpha,alpha-Trehalose 6-phosphate [cytosol]
   Genes: SMU58_RS05550 and SMU58_RS00415 and SMU58_RS05550 and unknown gene

130. L-tryptophan reversible transport via proton symport
   H+ [extracellular space] + L-tryptophan [extracellular space] <=> H+ [cytosol] + L-tryptophan [cytosol]

131. uracil transport in via proton symport reversible
   H+ [extracellular space] + uracil [extracellular space] <=> H+ [cytosol] + uracil [cytosol]
   Genes: SMU58_RS07355 or I6L88_RS04970 [WP_002266247.1]

132. L-valine transport via ABC system
   ATP [cytosol] + H2O [cytosol] + L-valine [extracellular space] => ADP [cytosol] + H+ [cytosol] + phosphate [cytosol] + L-valine [cytosol]
   Genes: SMU58_RS07740 or SMU58_RS07730 or SMU58_RS07735 or SMU58_RS07725

133. D-xylitol transport via ABC system
   ATP [cytosol] + H2O [cytosol] + xylitol [extracellular space] => ADP [cytosol] + H+ [cytosol] + phosphate [cytosol] + xylitol [cytosol]

134. zinc transport via ABC system, EC 3.6.3.5
   ATP [cytosol] + H2O [cytosol] + Zinc [extracellular space] => ADP [cytosol] + H+ [cytosol] + phosphate [cytosol] + Zinc [cytosol]
   Genes: (SMU58_RS06335 or SMU58_RS01820) and SMU58_RS06330 and unknown gene

135. Major Facilitator(MFS) TCDB:2.A.1.14.6
   Chloride [extracellular space] <=> Chloride [cytosol]
   Genes: SMU58_RS09110 or SMU58_RS09105

136. 7-Aminoclonazepam transport, reversible, hypothetical reaction
   7-Aminoclonazepam [extracellular space] <=> 7-Aminoclonazepam [cytosol]

137. 7-Amino Nitrozepam transport, reversible, hypothetical reaction
   7-Amino Nitrozepam [extracellular space] <=> 7-Amino Nitrozepam [cytosol]

138. Chloramphenicol transport, reversible, hypothetical reaction
   Chloramphenicol [extracellular space] <=> Chloramphenicol [cytosol]

139. Clonazepam transport, reversible, hypothetical reaction
   Clonazepam [extracellular space] <=> Clonazepam [cytosol]

140. Nitrosochloramphenicol transport, reversible, hypothetical reaction
   Nitrosochloramphenicol [extracellular space] <=> Nitrosochloramphenicol [cytosol]

141. Nitrazepam transport, reversible, hypothetical reaction
   Nitrazepam, Benzalin, Neozepam [extracellular space] <=> Nitrazepam, Benzalin, Neozepam [cytosol]

142. Copper transport via ABC system, EC 3.6.3.4
   ATP [cytosol] + Cu2+ [extracellular space] + H2O [cytosol] => ADP [cytosol] + Cu2+ [cytosol] + H+ [cytosol] + phosphate [cytosol]
   Genes: SMU58_RS01800 or SMU58_RS05625

143. Copper export via ATPase, EC 3.6.3, 3.6.3.4
   ATP [cytosol] + Cu2+ [cytosol] + H2O [cytosol] => ADP [cytosol] + Cu2+ [extracellular space] + H+ [cytosol] + phosphate [cytosol]
   Genes: SMU58_RS01800 or SMU58_RS05625

144. potassium transport via uniport reversible (facilitated diffusion)
   potassium [extracellular space] <=> potassium [cytosol]

145. potassium proton antiporter irreversible
   H+ [extracellular space] + potassium [cytosol] => H+ [cytosol] + potassium [extracellular space]
   Genes: SMU58_RS01345 or (SMU58_RS08795 or SMU58_RS08800 or SMU58_RS01350)

146. magnesium transport via ABC system, EC 3.6.3.2
   ATP [cytosol] + H2O [cytosol] + magnesium [extracellular space] => ADP [cytosol] + H+ [cytosol] + magnesium [cytosol] + phosphate [cytosol]

147. magnesium transport in/out via permease (no H+)
   magnesium [cytosol] <=> magnesium [extracellular space]
   Genes: I6L88_RS00540 [WP_002262667.1] or SMU58_RS03560

Genes: SMU58_RS00415, SMU58_RS04020, SMU58_RS04010, SMU58_RS04015, SMU58_RS04000, SMU58_RS05225, SMU58_RS04340, SMU58_RS04335, SMU58_RS04345, SMU58_RS00445, SMU58_RS04355, SMU58_RS07975, SMU58_RS07970, SMU58_RS07045, SMU58_RS04955, SMU58_RS05625, SMU58_RS05890, SMU58_RS05900, SMU58_RS05910, SMU58_RS04605, SMU58_RS04610, SMU58_RS04615, SMU58_RS04600, I6L88_RS04290, SMU58_RS03560, SMU58_RS02315, SMU58_RS01930, SMU58_RS01800, 857136.3.252_22.peg, 857136.3.253_23.peg, 857136.3.254_24.peg, 857136.3.255_25.peg, SMU58_RS02760, SMU58_RS05300, SMU58_RS05295, SMU58_RS07425, SMU58_RS05580, SMU58_RS02770, SMU58_RS07115, SMU58_RS02530, SMU58_RS02535, SMU58_RS07120, SMU58_RS08135, SMU58_RS08130, SMU58_RS07740, SMU58_RS07730, SMU58_RS07735, SMU58_RS07725, SMU58_RS01345, SMU58_RS08795, SMU58_RS08800, SMU58_RS01350, SMU58_RS03130, SMU58_RS03135, SMU58_RS07720, SMU58_RS00455, SMU58_RS00450, SMU58_RS00460, SMU58_RS06165, SMU58_RS06155, SMU58_RS03860, SMU58_RS06160, SMU58_RS02335, SMU58_RS02320, I6L88_RS00540, SMU58_RS08525, SMU58_RS08515, SMU58_RS02250, SMU58_RS02255, SMU58_RS02260, SMU58_RS02085, SMU58_RS05080, SMU58_RS08315, SMU58_RS08310, SMU58_RS08300, SMU58_RS08295, SMU58_RS08305, SMU58_RS05215, SMU58_RS05205, SMU58_RS05200, SMU58_RS05210, SMU58_RS01375, SMU58_RS03690, SMU58_RS03695, SMU58_RS03685, SMU58_RS03505, SMU58_RS05550, SMU58_RS07355, I6L88_RS04970, SMU58_RS06335, SMU58_RS01820, SMU58_RS06330, SMU58_RS09110, SMU58_RS09105